D-Glutamine and D-glutamate metabolism in Campylobacter hyointestinalis subsp. hyointestinalis LMG 9260
Subsystem of 1031746.3 (emmamglass/PATHGENN), a genome-scale metabolic model of Campylobacter hyointestinalis subsp. hyointestinalis LMG 9260. It holds 3 reactions and 3 genes.
The model file names no subsystems; reactions are grouped by the subsystem or pathway that their identifiers have in BiGG, VMH, KEGG or MetaCyc, so a group may be only a fragment of its pathway.
The model names genes by KEGG entries, such as chyo:CHH_1151. These are probably homologs, not this organism's own genes.

reaction | equation | compartment | EC | gene rule | PMID
rxn02286_c: UDP-N-acetylmuramate:L-alanine ligase (ADP-forming) | UDP-MurNAc + ATP + L-Alanine → UDP-N-acetylmuramoyl-L-alanine + ADP + Phosphate + H+ | cytosol | 6.3.2.8 | chyo:CHH_1151 | -
rxn02008_c: UDP-N-acetylmuramoyl-L-alanine:D-glutamate ligase(ADP-forming) | UDP-N-acetylmuramoyl-L-alanine + ATP + D-Glutamate → UDP-N-acetylmuramoyl-L-alanyl-D-glutamate + ADP + Phosphate + H+ | cytosol | 6.3.2.9 | chyo:CHH_1368 | -
rxn00193_c: Glutamate Racemase | L-Glutamate ⇌ D-Glutamate | cytosol | 5.1.1.3 | chyo:CHH_0522 | -

Genes: chyo:CHH_1151, chyo:CHH_1368, chyo:CHH_0522